Path2Models BMID000000140411: Selenocompound metabolism
Organism: Treponema azotonutricium (strain ATCC BAA-888 / DSM 13862 / ZAS-9)
10 reactions and 12 genes.
The model assigns no subsystems; reactions are grouped by the KEGG pathway of their KEGG reaction, so a group may be only a fragment of its pathway. Arrows are two-way because the pipeline did not curate directions.

reaction | equation | compartment | EC | gene rule | PMID
Hydrogen selenide:NADP+ oxidoreductase | 2 H(+) + 3 H2O + 3 NADP(+) + hydrogen selenide <=> 5 H(+) + selenous acid + 3 NADPH | intracellular | 1.8.1.2, 1.8.1.9 | TREAZ_2380 | -
R09367 | H(+) + selenous acid + 4 glutathione <=> glutathione disulfide(2-) + 3 H2O + selenodiglutathione(2-) | intracellular | - | - | -
L-selenocysteine selenide-lyase (L-alanine-forming) | H(+) + L-alanine zwitterion + an oxidized electron acceptor + hydrogen selenide <=> AH2 + L-selenocysteine zwitterion | intracellular | 4.4.1.16 | TREAZ_1607 | -
ATP:selenate adenylyltransferase | 2 H(+) + selenic acid + ATP <=> 2 H(+) + diphosphate(3-) + adenosine 5'-phosphoselenate | intracellular | 2.7.7.4 | TREAZ_1731 or TREAZ_1732 or MetaCyc_GHPL_608_MONOMER or MetaCyc_GHPL_609_MONOMER | -
Selenomethionine:tRNAMet ligase (AMP-forming) | diphosphate(3-) + AMP + Sem-tRNA(Met) <=> L-selenomethionine + ATP + tRNA(Met) | intracellular | 6.1.1.10 | TREAZ_0296 | -
Selenomethionine methanethiol-lyase (deaminating) | NH4(+) + 2-oxobutanoate + methylselenol <=> L-selenomethionine + H2O | intracellular | 4.4.1.1, 4.4.1.11 | TREAZ_1603 | -
5-methyltetrahydropteroyltri-L-glutamate:L-selenohomocysteine Se-methyltransferase | 5 H(+) + L-selenomethionine + tetrahydropteroyltri-L-glutamate(4-) <=> 5 H(+) + selenohomocysteine + 5-methyltetrahydropteroyltri-L-glutamate(4-) | intracellular | 2.1.1.13, 2.1.1.14 | TREAZ_1652 or TREAZ_2517 | -
Selenocystathionine L-homocysteine-lyase (deaminating) | 2 H(+) + NH4(+) + pyruvate + selenohomocysteine <=> 2 H(+) + L-selenocystathionine + H2O | intracellular | 4.4.1.8 | TREAZ_1318 or TREAZ_3088 | -
Se-methyl-L-selenocysteine methaneselenol-lyase (deaminating; pyruvate-forming) | H2O + Se-methyl-L-selenocysteine zwitterion <=> NH4(+) + pyruvate + methylselenol | intracellular | 4.4.1.16 | TREAZ_1607 | -
methaneselenol:NADP+ oxidoreductase | 2 H2O + 2 NADP(+) + methylselenol <=> 2 H(+) + Methylselenic acid + 2 NADPH | intracellular | 1.8.1.9 | TREAZ_2380 | -